1-acyl-sn-glycerol-3-phosphate acyltransferase alpha (gene AGPAT1, UniProt Q99943, HMDBP01581, locus 6p21.3); also called 1-AGP acyltransferase 1, 1-AGPAT 1, 1-acylglycerol-3-phosphate O-acyltransferase 1, LPAAT-alpha, Lysophosphatidic acid acyltransferase alpha, Protein G15 (part 80 of 96)

Organism: Homo sapiens

Pathways:
De Novo Triacylglycerol Biosynthesis TG(a-21:0/20:0/a-25:0) (SMP38142); De Novo Triacylglycerol Biosynthesis TG(a-21:0/20:0/i-12:0) (SMP38143); De Novo Triacylglycerol Biosynthesis TG(a-21:0/20:0/i-13:0) (SMP38144); De Novo Triacylglycerol Biosynthesis TG(a-21:0/20:0/i-14:0) (SMP38145); De Novo Triacylglycerol Biosynthesis TG(a-21:0/20:0/i-15:0) (SMP38146); De Novo Triacylglycerol Biosynthesis TG(a-21:0/20:0/i-16:0) (SMP38147); De Novo Triacylglycerol Biosynthesis TG(a-21:0/20:0/i-17:0) (SMP38148); De Novo Triacylglycerol Biosynthesis TG(a-21:0/20:0/i-18:0) (SMP38149); De Novo Triacylglycerol Biosynthesis TG(a-21:0/20:0/i-19:0) (SMP38150); De Novo Triacylglycerol Biosynthesis TG(a-21:0/20:0/i-20:0) (SMP38151); De Novo Triacylglycerol Biosynthesis TG(a-21:0/20:0/i-21:0) (SMP38152); De Novo Triacylglycerol Biosynthesis TG(a-21:0/20:0/i-22:0) (SMP38153); De Novo Triacylglycerol Biosynthesis TG(a-21:0/20:0/i-24:0) (SMP38154); De Novo Triacylglycerol Biosynthesis TG(a-21:0/21:0/10:0) (SMP38155); De Novo Triacylglycerol Biosynthesis TG(a-21:0/21:0/12:0) (SMP38156); De Novo Triacylglycerol Biosynthesis TG(a-21:0/21:0/13:0) (SMP38157); De Novo Triacylglycerol Biosynthesis TG(a-21:0/21:0/14:0) (SMP38158); De Novo Triacylglycerol Biosynthesis TG(a-21:0/21:0/15:0) (SMP38159); De Novo Triacylglycerol Biosynthesis TG(a-21:0/21:0/16:0) (SMP38160); De Novo Triacylglycerol Biosynthesis TG(a-21:0/21:0/17:0) (SMP38161); De Novo Triacylglycerol Biosynthesis TG(a-21:0/21:0/18:0) (SMP38162); De Novo Triacylglycerol Biosynthesis TG(a-21:0/21:0/19:0) (SMP38163); De Novo Triacylglycerol Biosynthesis TG(a-21:0/21:0/20:0) (SMP38164); De Novo Triacylglycerol Biosynthesis TG(a-21:0/21:0/21:0) (SMP38165); De Novo Triacylglycerol Biosynthesis TG(a-21:0/21:0/22:0) (SMP38166); De Novo Triacylglycerol Biosynthesis TG(a-21:0/21:0/8:0) (SMP38167); De Novo Triacylglycerol Biosynthesis TG(a-21:0/21:0/a-13:0) (SMP38168); De Novo Triacylglycerol Biosynthesis TG(a-21:0/21:0/a-15:0) (SMP38169); De Novo Triacylglycerol Biosynthesis TG(a-21:0/21:0/a-17:0) (SMP38170); De Novo Triacylglycerol Biosynthesis TG(a-21:0/21:0/a-25:0) (SMP38171); De Novo Triacylglycerol Biosynthesis TG(a-21:0/21:0/i-12:0) (SMP38172); De Novo Triacylglycerol Biosynthesis TG(a-21:0/21:0/i-13:0) (SMP38173); De Novo Triacylglycerol Biosynthesis TG(a-21:0/21:0/i-14:0) (SMP38174); De Novo Triacylglycerol Biosynthesis TG(a-21:0/21:0/i-15:0) (SMP38175); De Novo Triacylglycerol Biosynthesis TG(a-21:0/21:0/i-16:0) (SMP38176); De Novo Triacylglycerol Biosynthesis TG(a-21:0/21:0/i-17:0) (SMP38177); De Novo Triacylglycerol Biosynthesis TG(a-21:0/21:0/i-18:0) (SMP38178); De Novo Triacylglycerol Biosynthesis TG(a-21:0/21:0/i-19:0) (SMP38179); De Novo Triacylglycerol Biosynthesis TG(a-21:0/21:0/i-20:0) (SMP38180); De Novo Triacylglycerol Biosynthesis TG(a-21:0/21:0/i-21:0) (SMP38181); De Novo Triacylglycerol Biosynthesis TG(a-21:0/21:0/i-22:0) (SMP38182); De Novo Triacylglycerol Biosynthesis TG(a-21:0/21:0/i-24:0) (SMP38183); De Novo Triacylglycerol Biosynthesis TG(a-21:0/22:0/10:0) (SMP38184); De Novo Triacylglycerol Biosynthesis TG(a-21:0/22:0/12:0) (SMP38185); De Novo Triacylglycerol Biosynthesis TG(a-21:0/22:0/13:0) (SMP38186); De Novo Triacylglycerol Biosynthesis TG(a-21:0/22:0/14:0) (SMP38187); De Novo Triacylglycerol Biosynthesis TG(a-21:0/22:0/15:0) (SMP38188); De Novo Triacylglycerol Biosynthesis TG(a-21:0/22:0/16:0) (SMP38189); De Novo Triacylglycerol Biosynthesis TG(a-21:0/22:0/17:0) (SMP38190); De Novo Triacylglycerol Biosynthesis TG(a-21:0/22:0/18:0) (SMP38191); De Novo Triacylglycerol Biosynthesis TG(a-21:0/22:0/19:0) (SMP38192); De Novo Triacylglycerol Biosynthesis TG(a-21:0/22:0/20:0) (SMP38193); De Novo Triacylglycerol Biosynthesis TG(a-21:0/22:0/21:0) (SMP38194); De Novo Triacylglycerol Biosynthesis TG(a-21:0/22:0/22:0) (SMP38195); De Novo Triacylglycerol Biosynthesis TG(a-21:0/22:0/8:0) (SMP38196); De Novo Triacylglycerol Biosynthesis TG(a-21:0/22:0/a-13:0) (SMP38197); De Novo Triacylglycerol Biosynthesis TG(a-21:0/22:0/a-15:0) (SMP38198); De Novo Triacylglycerol Biosynthesis TG(a-21:0/22:0/a-17:0) (SMP38199); De Novo Triacylglycerol Biosynthesis TG(a-21:0/22:0/a-25:0) (SMP38200); De Novo Triacylglycerol Biosynthesis TG(a-21:0/22:0/i-12:0) (SMP38201); De Novo Triacylglycerol Biosynthesis TG(a-21:0/22:0/i-13:0) (SMP38202); De Novo Triacylglycerol Biosynthesis TG(a-21:0/22:0/i-14:0) (SMP38203); De Novo Triacylglycerol Biosynthesis TG(a-21:0/22:0/i-15:0) (SMP38204); De Novo Triacylglycerol Biosynthesis TG(a-21:0/22:0/i-16:0) (SMP38205); De Novo Triacylglycerol Biosynthesis TG(a-21:0/22:0/i-17:0) (SMP38206); De Novo Triacylglycerol Biosynthesis TG(a-21:0/22:0/i-18:0) (SMP38207); De Novo Triacylglycerol Biosynthesis TG(a-21:0/22:0/i-19:0) (SMP38208); De Novo Triacylglycerol Biosynthesis TG(a-21:0/22:0/i-20:0) (SMP38209); De Novo Triacylglycerol Biosynthesis TG(a-21:0/22:0/i-21:0) (SMP38210); De Novo Triacylglycerol Biosynthesis TG(a-21:0/22:0/i-22:0) (SMP38211); De Novo Triacylglycerol Biosynthesis TG(a-21:0/22:0/i-24:0) (SMP38212); De Novo Triacylglycerol Biosynthesis TG(a-21:0/8:0/10:0) (SMP38213); De Novo Triacylglycerol Biosynthesis TG(a-21:0/8:0/12:0) (SMP38214); De Novo Triacylglycerol Biosynthesis TG(a-21:0/8:0/13:0) (SMP38215); De Novo Triacylglycerol Biosynthesis TG(a-21:0/8:0/14:0) (SMP38216); De Novo Triacylglycerol Biosynthesis TG(a-21:0/8:0/15:0) (SMP38217); De Novo Triacylglycerol Biosynthesis TG(a-21:0/8:0/16:0) (SMP38218); De Novo Triacylglycerol Biosynthesis TG(a-21:0/8:0/17:0) (SMP38219); De Novo Triacylglycerol Biosynthesis TG(a-21:0/8:0/18:0) (SMP38220); De Novo Triacylglycerol Biosynthesis TG(a-21:0/8:0/19:0) (SMP38221); De Novo Triacylglycerol Biosynthesis TG(a-21:0/8:0/20:0) (SMP38222); De Novo Triacylglycerol Biosynthesis TG(a-21:0/8:0/21:0) (SMP38223); De Novo Triacylglycerol Biosynthesis TG(a-21:0/8:0/22:0) (SMP38224); De Novo Triacylglycerol Biosynthesis TG(a-21:0/8:0/8:0) (SMP38225); De Novo Triacylglycerol Biosynthesis TG(a-21:0/8:0/a-13:0) (SMP38226); De Novo Triacylglycerol Biosynthesis TG(a-21:0/8:0/a-15:0) (SMP38227); De Novo Triacylglycerol Biosynthesis TG(a-21:0/8:0/a-17:0) (SMP38228); De Novo Triacylglycerol Biosynthesis TG(a-21:0/8:0/a-25:0) (SMP38229); De Novo Triacylglycerol Biosynthesis TG(a-21:0/8:0/i-12:0) (SMP38230); De Novo Triacylglycerol Biosynthesis TG(a-21:0/8:0/i-13:0) (SMP38231); De Novo Triacylglycerol Biosynthesis TG(a-21:0/8:0/i-14:0) (SMP38232); De Novo Triacylglycerol Biosynthesis TG(a-21:0/8:0/i-15:0) (SMP38233); De Novo Triacylglycerol Biosynthesis TG(a-21:0/8:0/i-16:0) (SMP38234); De Novo Triacylglycerol Biosynthesis TG(a-21:0/8:0/i-17:0) (SMP38235); De Novo Triacylglycerol Biosynthesis TG(a-21:0/8:0/i-18:0) (SMP38236); De Novo Triacylglycerol Biosynthesis TG(a-21:0/8:0/i-19:0) (SMP38237); De Novo Triacylglycerol Biosynthesis TG(a-21:0/8:0/i-20:0) (SMP38238); De Novo Triacylglycerol Biosynthesis TG(a-21:0/8:0/i-21:0) (SMP38239); De Novo Triacylglycerol Biosynthesis TG(a-21:0/8:0/i-22:0) (SMP38240); De Novo Triacylglycerol Biosynthesis TG(a-21:0/8:0/i-24:0) (SMP38241); De Novo Triacylglycerol Biosynthesis TG(a-21:0/a-13:0/10:0) (SMP38242); De Novo Triacylglycerol Biosynthesis TG(a-21:0/a-13:0/12:0) (SMP38243); De Novo Triacylglycerol Biosynthesis TG(a-21:0/a-13:0/13:0) (SMP38244); De Novo Triacylglycerol Biosynthesis TG(a-21:0/a-13:0/14:0) (SMP38245); De Novo Triacylglycerol Biosynthesis TG(a-21:0/a-13:0/15:0) (SMP38246); De Novo Triacylglycerol Biosynthesis TG(a-21:0/a-13:0/16:0) (SMP38247); De Novo Triacylglycerol Biosynthesis TG(a-21:0/a-13:0/17:0) (SMP38248); De Novo Triacylglycerol Biosynthesis TG(a-21:0/a-13:0/18:0) (SMP38249); De Novo Triacylglycerol Biosynthesis TG(a-21:0/a-13:0/19:0) (SMP38250); De Novo Triacylglycerol Biosynthesis TG(a-21:0/a-13:0/20:0) (SMP38251); De Novo Triacylglycerol Biosynthesis TG(a-21:0/a-13:0/21:0) (SMP38252); De Novo Triacylglycerol Biosynthesis TG(a-21:0/a-13:0/22:0) (SMP38253); De Novo Triacylglycerol Biosynthesis TG(a-21:0/a-13:0/8:0) (SMP38254); De Novo Triacylglycerol Biosynthesis TG(a-21:0/a-13:0/a-13:0) (SMP38255); De Novo Triacylglycerol Biosynthesis TG(a-21:0/a-13:0/a-15:0) (SMP38256); De Novo Triacylglycerol Biosynthesis TG(a-21:0/a-13:0/a-17:0) (SMP38257); De Novo Triacylglycerol Biosynthesis TG(a-21:0/a-13:0/a-25:0) (SMP38258); De Novo Triacylglycerol Biosynthesis TG(a-21:0/a-13:0/i-12:0) (SMP38259); De Novo Triacylglycerol Biosynthesis TG(a-21:0/a-13:0/i-13:0) (SMP38260); De Novo Triacylglycerol Biosynthesis TG(a-21:0/a-13:0/i-14:0) (SMP38261); De Novo Triacylglycerol Biosynthesis TG(a-21:0/a-13:0/i-15:0) (SMP38262); De Novo Triacylglycerol Biosynthesis TG(a-21:0/a-13:0/i-17:0) (SMP38263); De Novo Triacylglycerol Biosynthesis TG(a-21:0/a-13:0/i-18:0) (SMP38264); De Novo Triacylglycerol Biosynthesis TG(a-21:0/a-13:0/i-19:0) (SMP38265); De Novo Triacylglycerol Biosynthesis TG(a-21:0/a-13:0/i-20:0) (SMP38266); De Novo Triacylglycerol Biosynthesis TG(a-21:0/a-13:0/i-21:0) (SMP38267); De Novo Triacylglycerol Biosynthesis TG(a-21:0/a-13:0/i-22:0) (SMP38268); De Novo Triacylglycerol Biosynthesis TG(a-21:0/a-13:0/i-24:0) (SMP38269); De Novo Triacylglycerol Biosynthesis TG(a-21:0/a-15:0/10:0) (SMP38270); De Novo Triacylglycerol Biosynthesis TG(a-21:0/a-15:0/12:0) (SMP38271); De Novo Triacylglycerol Biosynthesis TG(a-21:0/a-15:0/13:0) (SMP38272); De Novo Triacylglycerol Biosynthesis TG(a-21:0/a-15:0/14:0) (SMP38273); De Novo Triacylglycerol Biosynthesis TG(a-21:0/a-15:0/15:0) (SMP38274); De Novo Triacylglycerol Biosynthesis TG(a-21:0/a-15:0/16:0) (SMP38275); De Novo Triacylglycerol Biosynthesis TG(a-21:0/a-15:0/17:0) (SMP38276); De Novo Triacylglycerol Biosynthesis TG(a-21:0/a-15:0/18:0) (SMP38277); De Novo Triacylglycerol Biosynthesis TG(a-21:0/a-15:0/19:0) (SMP38278); De Novo Triacylglycerol Biosynthesis TG(a-21:0/a-15:0/20:0) (SMP38279); De Novo Triacylglycerol Biosynthesis TG(a-21:0/a-15:0/21:0) (SMP38280); De Novo Triacylglycerol Biosynthesis TG(a-21:0/a-15:0/22:0) (SMP38281); De Novo Triacylglycerol Biosynthesis TG(a-21:0/a-15:0/8:0) (SMP38282); De Novo Triacylglycerol Biosynthesis TG(a-21:0/a-15:0/a-13:0) (SMP38283); De Novo Triacylglycerol Biosynthesis TG(a-21:0/a-15:0/a-15:0) (SMP38284); De Novo Triacylglycerol Biosynthesis TG(a-21:0/a-15:0/a-17:0) (SMP38285); De Novo Triacylglycerol Biosynthesis TG(a-21:0/a-15:0/a-25:0) (SMP38286); De Novo Triacylglycerol Biosynthesis TG(a-21:0/a-15:0/i-12:0) (SMP38287); De Novo Triacylglycerol Biosynthesis TG(a-21:0/a-15:0/i-13:0) (SMP38288); De Novo Triacylglycerol Biosynthesis TG(a-21:0/a-15:0/i-14:0) (SMP38289); De Novo Triacylglycerol Biosynthesis TG(a-21:0/a-15:0/i-15:0) (SMP38290); De Novo Triacylglycerol Biosynthesis TG(a-21:0/a-15:0/i-16:0) (SMP38291); De Novo Triacylglycerol Biosynthesis TG(a-21:0/a-15:0/i-17:0) (SMP38292); De Novo Triacylglycerol Biosynthesis TG(a-21:0/a-15:0/i-18:0) (SMP38293); De Novo Triacylglycerol Biosynthesis TG(a-21:0/a-15:0/i-19:0) (SMP38294); De Novo Triacylglycerol Biosynthesis TG(a-21:0/a-15:0/i-20:0) (SMP38295); De Novo Triacylglycerol Biosynthesis TG(a-21:0/a-15:0/i-21:0) (SMP38296); De Novo Triacylglycerol Biosynthesis TG(a-21:0/a-15:0/i-22:0) (SMP38297); De Novo Triacylglycerol Biosynthesis TG(a-21:0/a-15:0/i-24:0) (SMP38298); De Novo Triacylglycerol Biosynthesis TG(a-21:0/a-17:0/10:0) (SMP38299); De Novo Triacylglycerol Biosynthesis TG(a-21:0/a-17:0/12:0) (SMP38300); De Novo Triacylglycerol Biosynthesis TG(a-21:0/a-17:0/13:0) (SMP38301); De Novo Triacylglycerol Biosynthesis TG(a-21:0/a-17:0/14:0) (SMP38302); De Novo Triacylglycerol Biosynthesis TG(a-21:0/a-17:0/15:0) (SMP38303); De Novo Triacylglycerol Biosynthesis TG(a-21:0/a-17:0/16:0) (SMP38304); De Novo Triacylglycerol Biosynthesis TG(a-21:0/a-17:0/17:0) (SMP38305); De Novo Triacylglycerol Biosynthesis TG(a-21:0/a-17:0/18:0) (SMP38306); De Novo Triacylglycerol Biosynthesis TG(a-21:0/a-17:0/19:0) (SMP38307); De Novo Triacylglycerol Biosynthesis TG(a-21:0/a-17:0/20:0) (SMP38308); De Novo Triacylglycerol Biosynthesis TG(a-21:0/a-17:0/21:0) (SMP38309); De Novo Triacylglycerol Biosynthesis TG(a-21:0/a-17:0/22:0) (SMP38310); De Novo Triacylglycerol Biosynthesis TG(a-21:0/a-17:0/8:0) (SMP38311); De Novo Triacylglycerol Biosynthesis TG(a-21:0/a-17:0/a-13:0) (SMP38312); De Novo Triacylglycerol Biosynthesis TG(a-21:0/a-17:0/a-15:0) (SMP38313); De Novo Triacylglycerol Biosynthesis TG(a-21:0/a-17:0/a-17:0) (SMP38314); De Novo Triacylglycerol Biosynthesis TG(a-21:0/a-17:0/a-25:0) (SMP38315); De Novo Triacylglycerol Biosynthesis TG(a-21:0/a-17:0/i-12:0) (SMP38316); De Novo Triacylglycerol Biosynthesis TG(a-21:0/a-17:0/i-13:0) (SMP38317); De Novo Triacylglycerol Biosynthesis TG(a-21:0/a-17:0/i-14:0) (SMP38318); De Novo Triacylglycerol Biosynthesis TG(a-21:0/a-17:0/i-15:0) (SMP38319); De Novo Triacylglycerol Biosynthesis TG(a-21:0/a-17:0/i-16:0) (SMP38320); De Novo Triacylglycerol Biosynthesis TG(a-21:0/a-17:0/i-17:0) (SMP38321); De Novo Triacylglycerol Biosynthesis TG(a-21:0/a-17:0/i-18:0) (SMP38322); De Novo Triacylglycerol Biosynthesis TG(a-21:0/a-17:0/i-19:0) (SMP38323); De Novo Triacylglycerol Biosynthesis TG(a-21:0/a-17:0/i-20:0) (SMP38324); De Novo Triacylglycerol Biosynthesis TG(a-21:0/a-17:0/i-21:0) (SMP38325); De Novo Triacylglycerol Biosynthesis TG(a-21:0/a-17:0/i-22:0) (SMP38326); De Novo Triacylglycerol Biosynthesis TG(a-21:0/a-17:0/i-24:0) (SMP38327); De Novo Triacylglycerol Biosynthesis TG(a-21:0/a-21:0/10:0) (SMP38328); De Novo Triacylglycerol Biosynthesis TG(a-21:0/a-21:0/12:0) (SMP38329); De Novo Triacylglycerol Biosynthesis TG(a-21:0/a-21:0/13:0) (SMP38330); De Novo Triacylglycerol Biosynthesis TG(a-21:0/a-21:0/14:0) (SMP38331); De Novo Triacylglycerol Biosynthesis TG(a-21:0/a-21:0/15:0) (SMP38332); De Novo Triacylglycerol Biosynthesis TG(a-21:0/a-21:0/16:0) (SMP38333); De Novo Triacylglycerol Biosynthesis TG(a-21:0/a-21:0/17:0) (SMP38334); De Novo Triacylglycerol Biosynthesis TG(a-21:0/a-21:0/18:0) (SMP38335); De Novo Triacylglycerol Biosynthesis TG(a-21:0/a-21:0/19:0) (SMP38336); De Novo Triacylglycerol Biosynthesis TG(a-21:0/a-21:0/20:0) (SMP38337); De Novo Triacylglycerol Biosynthesis TG(a-21:0/a-21:0/21:0) (SMP38338); De Novo Triacylglycerol Biosynthesis TG(a-21:0/a-21:0/22:0) (SMP38339); De Novo Triacylglycerol Biosynthesis TG(a-21:0/a-21:0/8:0) (SMP38340); De Novo Triacylglycerol Biosynthesis TG(a-21:0/a-21:0/a-13:0) (SMP38341); De Novo Triacylglycerol Biosynthesis TG(a-21:0/a-21:0/a-15:0) (SMP38342); De Novo Triacylglycerol Biosynthesis TG(a-21:0/a-21:0/a-17:0) (SMP38343); De Novo Triacylglycerol Biosynthesis TG(a-21:0/a-21:0/a-21:0) (SMP38344); De Novo Triacylglycerol Biosynthesis TG(a-21:0/a-21:0/a-25:0) (SMP38345); De Novo Triacylglycerol Biosynthesis TG(a-21:0/a-21:0/i-12:0) (SMP38346); De Novo Triacylglycerol Biosynthesis TG(a-21:0/a-21:0/i-13:0) (SMP38347); De Novo Triacylglycerol Biosynthesis TG(a-21:0/a-21:0/i-14:0) (SMP38348); De Novo Triacylglycerol Biosynthesis TG(a-21:0/a-21:0/i-15:0) (SMP38349); De Novo Triacylglycerol Biosynthesis TG(a-21:0/a-21:0/i-16:0) (SMP38350); De Novo Triacylglycerol Biosynthesis TG(a-21:0/a-21:0/i-17:0) (SMP38351); De Novo Triacylglycerol Biosynthesis TG(a-21:0/a-21:0/i-18:0) (SMP38352); De Novo Triacylglycerol Biosynthesis TG(a-21:0/a-21:0/i-19:0) (SMP38353); De Novo Triacylglycerol Biosynthesis TG(a-21:0/a-21:0/i-20:0) (SMP38354); De Novo Triacylglycerol Biosynthesis TG(a-21:0/a-21:0/i-21:0) (SMP38355); De Novo Triacylglycerol Biosynthesis TG(a-21:0/a-21:0/i-22:0) (SMP38356); De Novo Triacylglycerol Biosynthesis TG(a-21:0/a-21:0/i-24:0) (SMP38357); De Novo Triacylglycerol Biosynthesis TG(a-21:0/a-25:0/10:0) (SMP38358); De Novo Triacylglycerol Biosynthesis TG(a-21:0/a-25:0/12:0) (SMP38359); De Novo Triacylglycerol Biosynthesis TG(a-21:0/a-25:0/13:0) (SMP38360); De Novo Triacylglycerol Biosynthesis TG(a-21:0/a-25:0/14:0) (SMP38361); De Novo Triacylglycerol Biosynthesis TG(a-21:0/a-25:0/15:0) (SMP38362); De Novo Triacylglycerol Biosynthesis TG(a-21:0/a-25:0/16:0) (SMP38363); De Novo Triacylglycerol Biosynthesis TG(a-21:0/a-25:0/17:0) (SMP38364); De Novo Triacylglycerol Biosynthesis TG(a-21:0/a-25:0/18:0) (SMP38365); De Novo Triacylglycerol Biosynthesis TG(a-21:0/a-25:0/19:0) (SMP38366); De Novo Triacylglycerol Biosynthesis TG(a-21:0/a-25:0/20:0) (SMP38367); De Novo Triacylglycerol Biosynthesis TG(a-21:0/a-25:0/21:0) (SMP38368); De Novo Triacylglycerol Biosynthesis TG(a-21:0/a-25:0/22:0) (SMP38369); De Novo Triacylglycerol Biosynthesis TG(a-21:0/a-25:0/8:0) (SMP38370); De Novo Triacylglycerol Biosynthesis TG(a-21:0/a-25:0/a-13:0) (SMP38371); De Novo Triacylglycerol Biosynthesis TG(a-21:0/a-25:0/a-15:0) (SMP38372); De Novo Triacylglycerol Biosynthesis TG(a-21:0/a-25:0/a-17:0) (SMP38373); De Novo Triacylglycerol Biosynthesis TG(a-21:0/a-25:0/a-25:0) (SMP38374); De Novo Triacylglycerol Biosynthesis TG(a-21:0/a-25:0/i-12:0) (SMP38375); De Novo Triacylglycerol Biosynthesis TG(a-21:0/a-25:0/i-13:0) (SMP38376); De Novo Triacylglycerol Biosynthesis TG(a-21:0/a-25:0/i-14:0) (SMP38377); De Novo Triacylglycerol Biosynthesis TG(a-21:0/a-25:0/i-15:0) (SMP38378); De Novo Triacylglycerol Biosynthesis TG(a-21:0/a-25:0/i-16:0) (SMP38379); De Novo Triacylglycerol Biosynthesis TG(a-21:0/a-25:0/i-17:0) (SMP38380); De Novo Triacylglycerol Biosynthesis TG(a-21:0/a-25:0/i-18:0) (SMP38381); De Novo Triacylglycerol Biosynthesis TG(a-21:0/a-25:0/i-19:0) (SMP38382); De Novo Triacylglycerol Biosynthesis TG(a-21:0/a-25:0/i-20:0) (SMP38383); De Novo Triacylglycerol Biosynthesis TG(a-21:0/a-25:0/i-21:0) (SMP38384); De Novo Triacylglycerol Biosynthesis TG(a-21:0/a-25:0/i-22:0) (SMP38385); De Novo Triacylglycerol Biosynthesis TG(a-21:0/a-25:0/i-24:0) (SMP38386); De Novo Triacylglycerol Biosynthesis TG(a-21:0/i-12:0/10:0) (SMP38387); De Novo Triacylglycerol Biosynthesis TG(a-21:0/i-12:0/12:0) (SMP38388); De Novo Triacylglycerol Biosynthesis TG(a-21:0/i-12:0/13:0) (SMP38389); De Novo Triacylglycerol Biosynthesis TG(a-21:0/i-12:0/14:0) (SMP38390); De Novo Triacylglycerol Biosynthesis TG(a-21:0/i-12:0/15:0) (SMP38391); De Novo Triacylglycerol Biosynthesis TG(a-21:0/i-12:0/16:0) (SMP38392); De Novo Triacylglycerol Biosynthesis TG(a-21:0/i-12:0/17:0) (SMP38393); De Novo Triacylglycerol Biosynthesis TG(a-21:0/i-12:0/18:0) (SMP38394); De Novo Triacylglycerol Biosynthesis TG(a-21:0/i-12:0/19:0) (SMP38395); De Novo Triacylglycerol Biosynthesis TG(a-21:0/i-12:0/20:0) (SMP38396); De Novo Triacylglycerol Biosynthesis TG(a-21:0/i-12:0/21:0) (SMP38397); De Novo Triacylglycerol Biosynthesis TG(a-21:0/i-12:0/22:0) (SMP38398); De Novo Triacylglycerol Biosynthesis TG(a-21:0/i-12:0/8:0) (SMP38399); De Novo Triacylglycerol Biosynthesis TG(a-21:0/i-12:0/a-13:0) (SMP38400); De Novo Triacylglycerol Biosynthesis TG(a-21:0/i-12:0/a-15:0) (SMP38401); De Novo Triacylglycerol Biosynthesis TG(a-21:0/i-12:0/a-17:0) (SMP38402); De Novo Triacylglycerol Biosynthesis TG(a-21:0/i-12:0/a-25:0) (SMP38403); De Novo Triacylglycerol Biosynthesis TG(a-21:0/i-12:0/i-12:0) (SMP38404); De Novo Triacylglycerol Biosynthesis TG(a-21:0/i-12:0/i-13:0) (SMP38405); De Novo Triacylglycerol Biosynthesis TG(a-21:0/i-12:0/i-14:0) (SMP38406); De Novo Triacylglycerol Biosynthesis TG(a-21:0/i-12:0/i-15:0) (SMP38407); De Novo Triacylglycerol Biosynthesis TG(a-21:0/i-12:0/i-16:0) (SMP38408); De Novo Triacylglycerol Biosynthesis TG(a-21:0/i-12:0/i-17:0) (SMP38409); De Novo Triacylglycerol Biosynthesis TG(a-21:0/i-12:0/i-18:0) (SMP38410); De Novo Triacylglycerol Biosynthesis TG(a-21:0/i-12:0/i-19:0) (SMP38411); De Novo Triacylglycerol Biosynthesis TG(a-21:0/i-12:0/i-20:0) (SMP38412); De Novo Triacylglycerol Biosynthesis TG(a-21:0/i-12:0/i-21:0) (SMP38413); De Novo Triacylglycerol Biosynthesis TG(a-21:0/i-12:0/i-22:0) (SMP38414); De Novo Triacylglycerol Biosynthesis TG(a-21:0/i-12:0/i-24:0) (SMP38415); De Novo Triacylglycerol Biosynthesis TG(a-21:0/i-13:0/10:0) (SMP38416); De Novo Triacylglycerol Biosynthesis TG(a-21:0/i-13:0/12:0) (SMP38417); De Novo Triacylglycerol Biosynthesis TG(a-21:0/i-13:0/13:0) (SMP38418); De Novo Triacylglycerol Biosynthesis TG(a-21:0/i-13:0/14:0) (SMP38419); De Novo Triacylglycerol Biosynthesis TG(a-21:0/i-13:0/15:0) (SMP38420); De Novo Triacylglycerol Biosynthesis TG(a-21:0/i-13:0/16:0) (SMP38421); De Novo Triacylglycerol Biosynthesis TG(a-21:0/i-13:0/17:0) (SMP38422); De Novo Triacylglycerol Biosynthesis TG(a-21:0/i-13:0/18:0) (SMP38423); De Novo Triacylglycerol Biosynthesis TG(a-21:0/i-13:0/19:0) (SMP38424); De Novo Triacylglycerol Biosynthesis TG(a-21:0/i-13:0/20:0) (SMP38425); De Novo Triacylglycerol Biosynthesis TG(a-21:0/i-13:0/21:0) (SMP38426); De Novo Triacylglycerol Biosynthesis TG(a-21:0/i-13:0/22:0) (SMP38427); De Novo Triacylglycerol Biosynthesis TG(a-21:0/i-13:0/8:0) (SMP38428); De Novo Triacylglycerol Biosynthesis TG(a-21:0/i-13:0/a-13:0) (SMP38429); De Novo Triacylglycerol Biosynthesis TG(a-21:0/i-13:0/a-15:0) (SMP38430); De Novo Triacylglycerol Biosynthesis TG(a-21:0/i-13:0/a-17:0) (SMP38431); De Novo Triacylglycerol Biosynthesis TG(a-21:0/i-13:0/a-25:0) (SMP38432); De Novo Triacylglycerol Biosynthesis TG(a-21:0/i-13:0/i-12:0) (SMP38433); De Novo Triacylglycerol Biosynthesis TG(a-21:0/i-13:0/i-13:0) (SMP38434); De Novo Triacylglycerol Biosynthesis TG(a-21:0/i-13:0/i-14:0) (SMP38435); De Novo Triacylglycerol Biosynthesis TG(a-21:0/i-13:0/i-15:0) (SMP38436); De Novo Triacylglycerol Biosynthesis TG(a-21:0/i-13:0/i-16:0) (SMP38437); De Novo Triacylglycerol Biosynthesis TG(a-21:0/i-13:0/i-17:0) (SMP38438); De Novo Triacylglycerol Biosynthesis TG(a-21:0/i-13:0/i-18:0) (SMP38439); De Novo Triacylglycerol Biosynthesis TG(a-21:0/i-13:0/i-19:0) (SMP38440); De Novo Triacylglycerol Biosynthesis TG(a-21:0/i-13:0/i-20:0) (SMP38441); De Novo Triacylglycerol Biosynthesis TG(a-21:0/i-13:0/i-21:0) (SMP38442); De Novo Triacylglycerol Biosynthesis TG(a-21:0/i-13:0/i-22:0) (SMP38443); De Novo Triacylglycerol Biosynthesis TG(a-21:0/i-13:0/i-24:0) (SMP38444); De Novo Triacylglycerol Biosynthesis TG(a-21:0/i-14:0/10:0) (SMP38445); De Novo Triacylglycerol Biosynthesis TG(a-21:0/i-14:0/12:0) (SMP38446); De Novo Triacylglycerol Biosynthesis TG(a-21:0/i-14:0/13:0) (SMP38447); De Novo Triacylglycerol Biosynthesis TG(a-21:0/i-14:0/14:0) (SMP38448); De Novo Triacylglycerol Biosynthesis TG(a-21:0/i-14:0/15:0) (SMP38449); De Novo Triacylglycerol Biosynthesis TG(a-21:0/i-14:0/16:0) (SMP38450); De Novo Triacylglycerol Biosynthesis TG(a-21:0/i-14:0/17:0) (SMP38451); De Novo Triacylglycerol Biosynthesis TG(a-21:0/i-14:0/18:0) (SMP38452); De Novo Triacylglycerol Biosynthesis TG(a-21:0/i-14:0/19:0) (SMP38453); De Novo Triacylglycerol Biosynthesis TG(a-21:0/i-14:0/20:0) (SMP38454); De Novo Triacylglycerol Biosynthesis TG(a-21:0/i-14:0/21:0) (SMP38455); De Novo Triacylglycerol Biosynthesis TG(a-21:0/i-14:0/22:0) (SMP38456); De Novo Triacylglycerol Biosynthesis TG(a-21:0/i-14:0/8:0) (SMP38457); De Novo Triacylglycerol Biosynthesis TG(a-21:0/i-14:0/a-13:0) (SMP38458); De Novo Triacylglycerol Biosynthesis TG(a-21:0/i-14:0/a-15:0) (SMP38459); De Novo Triacylglycerol Biosynthesis TG(a-21:0/i-14:0/a-17:0) (SMP38460); De Novo Triacylglycerol Biosynthesis TG(a-21:0/i-14:0/a-25:0) (SMP38461)